Peptidoglycan biosynthesis in Helicobacter pylori PMSS1
Subsystem of 1431450.3 (emmamglass/Bacterial_Pathogens_GENRE_Database), a genome-scale metabolic model of Helicobacter pylori PMSS1. It holds 7 reactions and 12 genes.
The model file names no subsystems; reactions are grouped by the subsystem or pathway that their identifiers have in BiGG, VMH, KEGG or MetaCyc, so a group may be only a fragment of its pathway.
Gene identifiers with a prefix, such as hmo:HM1_1592, appear to be sequence matches in KEGG and can belong to other species.

1. Udp-N-Acetylmuramoyl-L-Alanyl-D-Glutamyl-L-Lysine:Alanyl-D-Alanine Ligase (Adp-Forming) (rxn03140_c), EC 6.3.2.10
   UDP-N-acetylmuramoyl-L-alanyl-D-glutamyl-L-lysine + ATP + Ala-Ala <-> UDP-N-acetylmuramoyl-L-alanyl-D-glutamyl-L-lysyl-D-alanyl-D-alanine + ADP + Phosphate + H+  (cytosol)
   Genes: hmo:HM1_1592 or hpa:HPAG1_0724 or slac:SKTS_14590

2. [Poly-N-Acetyl-D-Glucosaminyl-(1->4)-(N-Acetyl-D-Muramoylpentapeptide)]-Diphosphoundecaprenol:[N-Acetyl-D-Glucosaminyl-(1->4)-N-Acetyl-D-Muramoylpentapeptide]-Diphosphoundecaprenol Polysaccharidetransferase (rxn06718_c), EC 2.4.1.129
   Bactoprenyl diphosphate -> Undecaprenyl-diphospho-N-acetylmuramoyl--N-acetylglucosamine-L-ala-D-glu-meso-2-6-diaminopimeloyl-D-ala-D-ala  (cytosol)
   Genes: pft:JBW_02086 or cpy:Cphy_1337 or ckl:CKL_3568 or nmv:NITMOv2_4097

3. Udp-N-Acetyl-D-Glucosamine:Undecaprenyl-Diphospho-N-Acetylmuramoyl-L-Alanyl-Gamma-D-Glutamyl-Meso-2,6-Diaminopimeloyl-D-Alanyl-D-Alanine 4-Beta-N-Acetylglucosaminlytransferase (rxn03408_c), EC 2.4.1.227
   Undecaprenyl-diphospho-N-acetylmuramoyl-L-alanyl-D-glutamyl-meso-2-6-diaminopimeloyl-D-alanyl-D-alanine + UDP-N-acetylglucosamine <-> Undecaprenyl-diphospho-N-acetylmuramoyl--N-acetylglucosamine-L-ala-D-glu-meso-2-6-diaminopimeloyl-D-ala-D-ala + UDP  (cytosol)
   Genes: hpy:HP1155 or lxy:O159_16300

4. Undecaprenyl-diphosphate phosphohydrolase (rxn03901_c), EC 3.6.1.27
   Bactoprenyl diphosphate + H2O -> Phosphate + 2 H+ + Undecaprenylphosphate  (cytosol)
   Genes: hph:HPLT_04315 or hcm:HCD_02085

5. Udpmurac(Oyl-L-Ala-D-Gamma-Glu-L-Lys-D-Ala-D-Ala):Undecaprenyl-Phosphate Phospho-N-Acetylmuramoyl-Pentapeptide-Transferase (rxn03903_c), EC 2.7.8.13
   Undecaprenylphosphate + UDPMurAc(oyl-L-Ala-D-gamma-Glu-L-Lys-D-Ala-D-Ala) <-> MurAc(oyl-L-Ala-D-gamma-Glu-L-Lys-D-Ala-D-Ala)-diphospho- undecaprenol + UMP  (cytosol)
   Genes: heb:U063_0801

6. Udp-N-Acetylmuramoyl-L-Alanyl-Gamma-D-Glutamyl-Meso-2,6-Diaminopimeloyl-D-Alanyl-D-Alanine:Undecaprenyl-Phosphate Phospho-N-Acetylmuramoyl-Pentapeptide-Transferase (rxn03904_c), EC 2.7.8.13
   UDP-N-acetylmuramoyl-L-alanyl-D-glutamyl-6-carboxy-L-lysyl-D-alanyl- D-alanine + Undecaprenylphosphate <-> Undecaprenyl-diphospho-N-acetylmuramoyl-L-alanyl-D-glutamyl-meso-2-6-diaminopimeloyl-D-alanyl-D-alanine + UMP  (cytosol)
   Genes: heb:U063_0801

7. Udp-N-Acetyl-D-Glucosamine:N-Acetyl-Alpha-D-Muramyl(Oyl-L-Ala-Gamma-D-Glu-L-Lys-D-Ala-D-Ala)-Diphosphoundecaprenol 4-Beta-N-Acetylglucosaminlytransferase (rxn03933_c), EC 2.4.1.227
   UDP-N-acetylglucosamine + MurAc(oyl-L-Ala-D-gamma-Glu-L-Lys-D-Ala-D-Ala)-diphospho- undecaprenol <-> Undecaprenyl-diphospho-N-acetylmuramoyl-(N-acetylglucosamine)-L-alanyl-gamma-D-glutamyl-L-lysyl-D-alanyl-D-alanine + UDP  (cytosol)
   Genes: hpy:HP1155 or lxy:O159_16300